Glutathione metabolism in Clostridium sartagoforme AAU1
Subsystem of AGORA 1.03 Clostridium sartagoforme AAU1, a genome-scale metabolic model of Clostridium sartagoforme AAU1. It holds 3 reactions and 8 genes.

1. Alanyl Aminopeptidase (Cys-Gly) (AMPTASECG), EC 3.4.11.1, 3.4.11.2, 3.4.11.23
   L-cysteinylglycine + H2O -> L-cysteine + Glycine  (cytosol)
   Genes: (g.31085.CDS.3602 or g.31085.CDS.1517 or g.31085.CDS.582) or g.31085.CDS.1090 or g.31085.CDS.3939 or g.31085.CDS.2691 or g.31085.CDS.115

2. Gamma-Glutamylcysteine Synthetase (GLUCYS), EC 6.3.2.2
   ATP + L-cysteine + L-glutamate(1-) -> ADP + gamma-L-Glutamyl-L-cysteine + H+ + phosphate  (cytosol)
   Genes: g.31085.CDS.892

3. Glutathione Synthetase (GTHS), EC 6.3.2.3
   ATP + gamma-L-Glutamyl-L-cysteine + Glycine -> ADP + Reduced glutathione + H+ + phosphate  (cytosol)
   Genes: g.31085.CDS.892

Genes: g.31085.CDS.3602, g.31085.CDS.1517, g.31085.CDS.582, g.31085.CDS.1090, g.31085.CDS.3939, g.31085.CDS.2691, g.31085.CDS.115, g.31085.CDS.892